A KEGG organism pathway
Organism: Listeria ivanovii subsp. ivanovii WSLC 3010 (Prokaryotes > Bacteria > Bacilli > Listeria)
Projected from a reference pathway through KEGG orthologs, so not all of it need apply to this organism.

[Reaction sequence 1 (genes listed for only part of it)]
1. 3-Phospho-D-glycerate => 3-Phosphonooxypyruvate. 3-Phospho-D-glycerate + NAD+ <=> 3-Phosphonooxypyruvate + NADH + H+ (R01513, EC 1.1.1.95). Catalysed by D-3-phosphoglycerate dehydrogenase / 2-oxoglutarate reductase: JL52_00120.
2. 3-Phosphonooxypyruvate => O-Phospho-L-serine. O-Phospho-L-serine + 2-Oxoglutarate <=> 3-Phosphonooxypyruvate + L-Glutamate (R04173, EC 2.6.1.52). Catalysed by phosphoserine aminotransferase: JL52_00125.
3. O-Phospho-L-serine => L-Serine. Reaction R00582. No gene is listed for this step.

[Reaction sequence 2 (genes listed for only part of it)]
1. D-Ribulose 5-phosphate + Formaldehyde => D-arabino-Hex-3-ulose 6-phosphate. Reaction R05338. No gene is listed for this step.
2. D-arabino-Hex-3-ulose 6-phosphate => D-Fructose 6-phosphate. Reaction R05339. No gene is listed for this step.
3. D-Fructose 6-phosphate => D-Fructose 1,6-bisphosphate. ATP + D-Fructose 6-phosphate <=> ADP + D-Fructose 1,6-bisphosphate (R00756, EC 2.7.1.11). Catalysed by 6-phosphofructokinase 1: JL52_08000.
4. D-Fructose 1,6-bisphosphate <=> D-Glyceraldehyde 3-phosphate. D-Fructose 1,6-bisphosphate <=> Glycerone phosphate + D-Glyceraldehyde 3-phosphate (R01068, EC 4.1.2.13). Catalysed by fructose-bisphosphate aldolase, class II: JL52_01800, JL52_11175, JL52_11180.

[Further reactions]
  Glycine => L-Serine. 5,10-Methylenetetrahydrofolate + Glycine + H2O <=> Tetrahydrofolate + L-Serine (R00945, EC 2.1.2.1). Catalysed by glycine hydroxymethyltransferase: JL52_12910.
  2-Phospho-D-glycerate <=> Phosphoenolpyruvate. 2-Phospho-D-glycerate <=> Phosphoenolpyruvate + H2O (R00658, EC 4.2.1.11). Catalysed by enolase 1/2/3: eno (JL52_12460).
  Acetate <=> Acetyl phosphate. ATP + Acetate <=> ADP + Acetyl phosphate (R00315, EC 2.7.2.1). Catalysed by acetate kinase: JL52_05835, JL52_08055.
  Acetyl phosphate <=> Acetyl-CoA. Acetyl-CoA + Orthophosphate <=> CoA + Acetyl phosphate (R00230, EC 2.3.1.8). Catalysed by phosphate acetyltransferase: eutD (JL52_10985).
  Acetate <=> Acetyl-CoA. ATP + Acetate + CoA <=> AMP + Diphosphate + Acetyl-CoA (R00235, EC 6.2.1.1). Catalysed by acetyl-CoA synthetase: JL52_14080.
  D-Fructose 1,6-bisphosphate => D-Fructose 6-phosphate. D-Fructose 1,6-bisphosphate + H2O <=> D-Fructose 6-phosphate + Orthophosphate (R00762, EC 3.1.3.11). Catalysed by fructose-1,6-bisphosphatase III: JL52_04135.
  L-Serine => 5,10-Methylenetetrahydromethanopterin. L-Serine + 5,6,7,8-Tetrahydromethanopterin <=> 5,10-Methylenetetrahydromethanopterin + Glycine + H2O (R09099, EC 2.1.2.1). Catalysed by glycine hydroxymethyltransferase: JL52_12910.
  2-Phospho-D-glycerate <=> 3-Phospho-D-glycerate (R01518, EC 5.4.2.11, 5.4.2.12). Catalysed by 2,3-bisphosphoglycerate-dependent phosphoglycerate mutase: gpmA (JL52_11510); 2,3-bisphosphoglycerate-independent phosphoglycerate mutase: JL52_12465.
  Formate => CO2. Formate + NAD+ <=> H+ + CO2 + NADH (R00519, EC 1.17.1.9). Catalysed by formate dehydrogenase major subunit: JL52_13145.

This pathway is Methane metabolism - Listeria ivanovii subsp. ivanovii WSLC 3010.
KEGG pathway lii00680
Class: Metabolism > Energy metabolism
